D-Amino acid metabolism - Cutibacterium acnes TypeIA2 P.acn33
KEGG pathway paz00470
Organism: Cutibacterium acnes TypeIA2 P.acn33 (Prokaryotes > Bacteria > Actinomycetota > Cutibacterium)
The steps and any description are KEGG's general ones. This genome's genes are matched to them by orthology.
Class: Metabolism > Metabolism of other amino acids

Reactions:
* D-Ornithine <=> (2R,4S)-2,4-Diaminopentanoate (R02461, EC 5.4.3.5). Catalysed by D-ornithine 4,5-aminomutase subunit beta: TIA2EST2_11100; D-ornithine 4,5-aminomutase subunit alpha: TIA2EST2_11095.
* (2R,4S)-2,4-Diaminopentanoate <=> 2-Amino-4-oxopentanoic acid. (2R,4S)-2,4-Diaminopentanoate + H2O + NAD+ <=> 2-Amino-4-oxopentanoic acid + Ammonia + NADH + H+ (R04200, EC 1.4.1.12, 1.4.1.26). Catalysed by 2,4-diaminopentanoate dehydrogenase: TIA2EST2_11080.
* (2R,4S)-2,4-Diaminopentanoate <=> 2-Amino-4-oxopentanoic acid. (2R,4S)-2,4-Diaminopentanoate + NADP+ + H2O <=> 2-Amino-4-oxopentanoic acid + NADPH + Ammonia + H+ (R04201, EC 1.4.1.12). Catalysed by 2,4-diaminopentanoate dehydrogenase: TIA2EST2_11080.
* L-Alanine <=> D-Alanine (R00401, EC 5.1.1.1). Catalysed by alanine racemase: TIA2EST2_11125.
* D-Alanine => D-Alanyl-D-alanine. ATP + 2 D-Alanine <=> ADP + Orthophosphate + D-Alanyl-D-alanine (R01150, EC 6.3.2.4). Catalysed by D-alanine-D-alanine ligase: TIA2EST2_11380, TIA2EST2_06690.
* D-Glutamine => D-Glutamate. D-Glutamine + H2O <=> D-Glutamate + Ammonia (R01579, EC 3.5.1.2). Catalysed by phosphoribosylformylglycinamidine synthase subunit PurQ / glutaminase: TIA2EST2_09665.
* D-Glutamate => UDP-N-acetylmuramoyl-L-alanyl-D-glutamate. ATP + UDP-N-acetylmuramoyl-L-alanine + D-Glutamate <=> ADP + Orthophosphate + UDP-N-acetylmuramoyl-L-alanyl-D-glutamate (R02783, EC 6.3.2.9). Catalysed by UDP-N-acetylmuramoylalanine--D-glutamate ligase: murD (TIA2EST2_03745).
* L-Glutamate <=> D-Glutamate (R00260, EC 5.1.1.3). Catalysed by glutamate racemase: TIA2EST2_08140.
* L-Ornithine <=> D-Ornithine (R00672, EC 5.1.1.12). Catalysed by ornithine racemase: TIA2EST2_11110.
* D-Proline => 5-Aminopentanoate. 5-Aminopentanoate <=> D-Proline (R02825, EC 1.4.1.12). Catalysed by 2,4-diaminopentanoate dehydrogenase: TIA2EST2_11080.
* LL-2,6-Diaminoheptanedioate <=> meso-2,6-Diaminoheptanedioate (R02735, EC 5.1.1.7). Catalysed by diaminopimelate epimerase: dapF (TIA2EST2_04980).
* meso-2,6-Diaminoheptanedioate => L-Lysine. meso-2,6-Diaminoheptanedioate <=> L-Lysine + CO2 (R00451, EC 4.1.1.20). Catalysed by diaminopimelate decarboxylase: TIA2EST2_06170.
* (2R,5S)-2,5-Diaminohexanoate => 2-Amino-5-oxohexanoate. (2R,5S)-2,5-Diaminohexanoate + H2O + NAD+ <=> 2-Amino-5-oxohexanoate + Ammonia + NADH + H+ (R04687, EC 1.4.1.12). Catalysed by 2,4-diaminopentanoate dehydrogenase: TIA2EST2_11080.
* (2R,5S)-2,5-Diaminohexanoate => 2-Amino-5-oxohexanoate. (2R,5S)-2,5-Diaminohexanoate + H2O + NADP+ <=> 2-Amino-5-oxohexanoate + Ammonia + NADPH + H+ (R04688, EC 1.4.1.12). Catalysed by 2,4-diaminopentanoate dehydrogenase: TIA2EST2_11080.

Compounds on the reference map, across all species:
Pyruvate; L-Glutamate; 2-Oxoglutarate; Oxaloacetate; Glycine; L-Alanine; L-Lysine; L-Aspartate; L-Arginine; L-Glutamine; L-Serine; L-Methionine; L-Ornithine; L-Phenylalanine; Acetaldehyde; L-Cysteine; D-Alanine; Putrescine; L-Histidine; L-Proline; Phenylpyruvate; L-Threonine; D-Glutamate; D-Aspartate; 5-Aminopentanoate; 2,5-Dioxopentanoate; D-Ornithine; N-Acetyl-L-glutamate; LL-2,6-Diaminoheptanedioate; meso-2,6-Diaminoheptanedioate; UDP-N-acetylmuramoyl-L-alanyl-D-glutamate; D-Lysine; D-Serine; D-Proline; D-Arginine; D-Cysteine; D-Glutamine; D-Threonine; D-Methionine; D-Alanyl-D-alanine; 5-Amino-2-oxopentanoic acid; Hydroxyproline; 4-Methylthio-2-oxobutanoic acid; Bacitracin; Cadaverine; D-Lombricine; 5-Oxo-D-proline; D-Phenylalanine; N-Phospho-D-lombricine; 6-Amino-2-oxohexanoate; 2-Amino-4-oxopentanoic acid; cis-4-Hydroxy-D-proline; 1-Pyrroline-2-carboxylate; 5-Guanidino-2-oxopentanoate; 5-D-Glutamyl-D-glutamyl-peptide; (2R,4S)-2,4-Diaminopentanoate; O-D-Alanyl-poly(ribitol phosphate); 1-Pyrroline-4-hydroxy-2-carboxylate; D-Alanyl-alanyl-poly(glycerolphosphate); (2R,5S)-2,5-Diaminohexanoate; N-Acetyl-D-phenylalanine; 2-Amino-5-oxohexanoate; Linatine; 2-Oxo-4-hydroxy-5-aminovalerate; Pyrrole-2-carboxylate; D-Histidine; Staphylopine; (2S)-2-Amino-4-{[(1R)-1-carboxy-2-(1H-imidazol-4-yl)ethyl]amino}butanoate; N-Acetyl-D-glutamate

Related pathways:
* Glycolysis / Gluconeogenesis; Citrate cycle (TCA cycle); Alanine, aspartate and glutamate metabolism; Glycine, serine and threonine metabolism; Cysteine and methionine metabolism; Lysine biosynthesis; Lysine degradation; Arginine and proline metabolism; Histidine metabolism; Phenylalanine metabolism; Peptidoglycan biosynthesis; Pyruvate metabolism
